One subsystem of 1338.85 (emmamglass/Bacterial_Pathogens_GENRE_Database), a genome-scale metabolic model of Streptococcus intermedius: 3 reactions and 3 genes.
The model file names no subsystems; reactions are grouped by the subsystem or pathway that their identifiers have in BiGG, VMH, KEGG or MetaCyc, so a group may be only a fragment of its pathway.
The model names genes by KEGG entries, such as siu:SII_0446. These are probably homologs, not this organism's own genes.

1. Acetolactate Synthase, EC 2.2.1.6
   Pyruvate + H+ + 2-Oxobutyrate ⇌ CO2 + 2-Aceto-2-hydroxybutanoate  (cytosol)
   Genes: siu:SII_0446

2. (S)-2-acetolactate pyruvate-lyase (carboxylating), EC 2.2.1.6, 4.1.3.18
   2 Pyruvate + H+ → CO2 + (2S)-2-hydroxy-2-methyl-3-oxobutanoate  (cytosol)
   Genes: siu:SII_0446

3. Valine--Pyruvate Aminotransferase, EC 2.6.1.66
   Pyruvate + L-Valine ⇌ L-Alanine + 3-Methyl-2-oxobutanoate  (cytosol)
   Genes: sib:SIR_1475 or lrn:CMV25_06685

Subsystem: Valine, leucine and isoleucine biosynthesis